One subsystem of Gut microbiome atlas model msp_0598, a genome-scale metabolic model of Prevotella sp. CAG:1092 (metagenomic species pangenome msp_0598): 8 reactions.
The model file names no subsystems; reactions are grouped by the subsystem or pathway that their identifiers have in BiGG, VMH, KEGG or MetaCyc, so a group may be only a fragment of its pathway.

1. ATP:D-glucose 6-phosphotransferase, EC 2.7.1.1, 2.7.1.2
   ATP + D-Glucose => ADP + D-glucose-6-phosphate  (cytosol)

2. 1D-myo-inositol-3-phosphate lyase (isomerizing), EC 5.5.1.4
   D-glucose-6-phosphate <=> Inositol 3-phosphate  (cytosol)

3. 1D-myo-Inositol 3-phosphate phosphahydrolase, EC 3.1.3.25
   H2O + Inositol 3-phosphate => Phosphate + H+ + L-Inositol  (cytosol)

4. myo-Inositol:NAD+ 2-oxidoreductase, EC 1.1.1.18
   NADH + H+ + 2-Inosose => NAD + L-Inositol  (cytosol)

5. dTTP:alpha-D-glucose-1-phosphate thymidylyltransferase, EC 2.7.7.24, 2.7.7.33
   Glucose-1-phosphate + TTP <=> PPi + dTDPglucose  (cytosol)

6. dTDPglucose 4,6-hydro-lyase, EC 4.2.1.46
   dTDPglucose => H2O + dTDP-4-oxo-6-deoxy-D-glucose  (cytosol)

7. dTDP-4-dehydro-6-deoxy-D-glucose 3,5-epimerase, EC 5.1.3.13
   dTDP-4-oxo-6-deoxy-D-glucose <=> dTDP-4-oxo-L-rhamnose  (cytosol)

8. dTDP-6-deoxy-L-mannose:NADP+ 4-oxidoreductase, EC 1.1.1.133
   NADPH + H+ + dTDP-4-oxo-L-rhamnose => NADP + dTDP-rhamnose  (cytosol)

Subsystem: Streptomycin biosynthesis